Pyruvate metabolism in Campylobacter jejuni subsp. jejuni serotype HS21 (strain M1 / 99/308)
Subsystem of Path2Models BMID000000142198, a genome-scale metabolic model of Campylobacter jejuni subsp. jejuni serotype HS21 (strain M1 / 99/308). It holds 30 reactions and 30 genes.
The model assigns no subsystems; reactions are grouped by the KEGG pathway of their KEGG reaction, so a group may be only a fragment of its pathway. Arrows are two-way because the pipeline did not curate directions.

- CoA + acetyl phosphate(2-) ⇌ acetyl-CoA(4-) + phosphate in the intracellular. acetyl-CoA:phosphate acetyltransferase (EC 2.3.1.8), encoded by CJM1_0671. KEGG R00230.
- H2O + acetyl-CoA(4-) + 3-methyl-2-oxobutanoate ⇌ H(+) + CoA + (2S)-2-isopropylmalate(2-) in the intracellular. acetyl-CoA:3-methyl-2-oxobutanoate C-acetyltransferase (thioester-hydrolysing, carboxymethyl-forming) (EC 2.3.3.13, 4.1.3.12), encoded by CJM1_0519 or CJM1_1674. KEGG R01213.
- H(+) + AMP + acetyl-CoA(4-) ⇌ CoA + acetyl AMP in the intracellular. acetyl adenylate:CoA acetyltransferase (EC 6.2.1.1), encoded by CJM1_1478. KEGG R00236.
- H(+) + acetate + ATP ⇌ diphosphate(3-) + acetyl AMP in the intracellular. ATP:acetate adenylyltransferase (EC 6.2.1.1), encoded by CJM1_1478. KEGG R00316.
- acetyl phosphate(2-) + phosphate ⇌ diphosphate(3-) + acetate in the intracellular. diphosphate:acetate phosphotransferase (EC 2.7.2.12), encoded by CJM1_0672. KEGG R00320.
- acetyl phosphate(2-) + ADP ⇌ acetate + ATP in the intracellular. ATP:acetate phosphotransferase (EC 2.7.2.1, 2.7.2.15), encoded by CJM1_0672. KEGG R00315.
- CoA + acetate + ATP ⇌ acetyl-CoA(4-) + ADP + phosphate in the intracellular. Acetate:CoA ligase (ADP-forming) (EC 6.2.1.13), encoded by CJM1_1478. KEGG R00229.
- H(+) + malonyl-CoA(5-) + ADP + phosphate ⇌ acetyl-CoA(4-) + ATP + bicarbonate in the intracellular. Acetyl-CoA:carbon-dioxide ligase (ADP-forming) (EC 6.4.1.2), encoded by CJM1_0126 or CJM1_0427 or CJM1_1272 or CJM1_1273. KEGG R00742.
- pyruvate + ATP + bicarbonate ⇌ H(+) + oxaloacetate + ADP + phosphate in the intracellular. Pyruvate:carbon-dioxide ligase (ADP-forming) (EC 6.4.1.1), encoded by CJM1_0897. KEGG R00344.
- CO(2) + ADP + phosphoenolpyruvate ⇌ ATP + oxaloacetate in the intracellular. ATP:oxaloacetate carboxy-lyase (transphosphorylating;phosphoenolpyruvate-forming) (EC 4.1.1.49), encoded by CJM1_0896. KEGG R00341.
- H(+) + NADH(2-) + oxaloacetate ⇌ NAD(+) + (S)-malate in the intracellular. (S)-malate:NAD+ oxidoreductase (EC 1.1.1.299, 1.1.1.37, 1.1.1.38), encoded by CJM1_0507. KEGG R00342.
- H2O + fumarate(2-) ⇌ (S)-malate in the intracellular. (S)-malate hydro-lyase (fumarate-forming) (EC 4.2.1.2), encoded by CJM1_1325. KEGG R01082.
- CO(2) + pyruvate + NADPH ⇌ NADP(+) + (S)-malate in the intracellular. (S)-Malate:NADP+ oxidoreductase(oxaloacetate-decarboxylating) (EC 1.1.1.38, 1.1.1.39, 1.1.1.40, 4.1.1.3), encoded by CJM1_1269. KEGG R00216.
- H(+) + FAD + (S)-malate ⇌ H(+) + FADH2 + oxaloacetate in the intracellular. (S)-Malate:(acceptor) oxidoreductase (EC 1.1.5.4, 1.1.99.16), encoded by CJM1_0371. KEGG R01257.
- pyruvate + (S)-malate ⇌ (S)-lactate + oxaloacetate in the intracellular. (S)-Lactate:oxaloacetate oxidoreductase (EC 1.1.99.7), encoded by CJM1_1149. KEGG R01447.
- H(+) + NADH(2-) + pyruvate ⇌ (S)-lactate + NAD(+) in the intracellular. (S)-Lactate:NAD+ oxidoreductase (EC 1.1.1.27), encoded by CJM1_1149. KEGG R00703.
- 2 H(+) + pyruvate + 2 ferrocytochrome c ⇌ (S)-lactate + 2 ferricytochrome c in the intracellular. (S)-Lactate:ferricytochrome-c 2-oxidoreductase (EC 1.1.2.3), encoded by CJM1_1149. KEGG R00196.
- NAD(+) + (S)-malate ⇌ NADH(2-) + CO(2) + pyruvate in the intracellular. (S)-malate:NAD+ oxidoreductase (decarboxylating) (EC 1.1.1.38, 1.1.1.39, 1.1.1.40, 4.1.1.3), encoded by CJM1_1269. KEGG R00214.
- H(+) + H(+) + pyruvate + Thiamine diphosphate ⇌ CO(2) + 2-Hydroxyethyl-ThPP in the intracellular. pyruvate:thiamin diphosphate acetaldehydetransferase (decarboxylating) (EC 1.2.4.1, 2.2.1.6, 4.1.1.1), encoded by CJM1_0551 or CJM1_0552. KEGG R00014.
- H(+) + oxaloacetate + phosphate ⇌ CO(2) + H2O + phosphoenolpyruvate in the intracellular. phosphate:oxaloacetate carboxy-lyase (adding phosphate;phosphoenolpyruvate-forming) (EC 4.1.1.31), encoded by CJM1_0896. KEGG R00345.
- H(+) + oxaloacetate + GTP ⇌ CO(2) + GDP(2-) + phosphoenolpyruvate in the intracellular. GTP:oxaloacetate carboxy-lyase (adding GTP;phosphoenolpyruvate-forming) (EC 4.1.1.32), encoded by CJM1_0896. KEGG R00431.
- H(+) + CO(2) + phosphoenolpyruvate + IDP ⇌ ITP(3-) + oxaloacetate in the intracellular. ITP:oxaloacetate carboxy-lyase (adding ITP; phosphoenolpyruvate-forming) (EC 4.1.1.32, 4.1.1.49), encoded by CJM1_0896. KEGG R00726.
- H(+) + oxaloacetate ⇌ CO(2) + pyruvate in the intracellular. oxaloacetate carboxy-lyase (pyruvate-forming) (EC 1.1.1.38, 1.1.1.40, 4.1.1.-, 4.1.1.3), encoded by CJM1_0897. KEGG R00217, R00219.
- H(+) + CO(2) + reduced ferredoxin + acetyl-CoA(4-) ⇌ CoA + oxidized ferredoxin + pyruvate in the intracellular. pyruvate:ferredoxin 2-oxidoreductase (CoA-acetylating) (EC 1.2.7.-, 1.2.7.1), encoded by CJM1_1421. KEGG R01196.
- pyruvate + ATP ⇌ H(+) + ADP + phosphoenolpyruvate in the intracellular. ATP:pyruvate 2-O-phosphotransferase (EC 2.7.1.40), encoded by CJM1_0370 or CJM1_0312. KEGG R00200.
- pyruvate + ribonucleoside triphosphate ⇌ ribonucleoside diphosphate + phosphoenolpyruvate in the intracellular. NTP:pyruvate O2-phosphotransferase (EC 2.7.1.40), encoded by CJM1_0370. KEGG R02320.
- H2O + pyruvate + ATP ⇌ 2 H(+) + AMP + phosphoenolpyruvate + phosphate in the intracellular. ATP:pyruvate,water phosphotransferase (EC 2.7.9.2), encoded by CJM1_0370. KEGG R00199.
- H(+) + oxaloacetate + NADPH ⇌ NADP(+) + (S)-malate in the intracellular. (S)-malate:NADP+ oxidoreductase (EC 1.1.1.299, 1.1.1.82), encoded by CJM1_0507. KEGG R00343.
- H(+) + NADH(2-) + Enzyme N6-(lipoyl)lysine ⇌ dihydrolipoylprotein + NAD(+) in the intracellular. enzyme N6-(dihydrolipoyl)lysine:NAD+ oxidoreductase (EC 1.8.1.4), encoded by CJM1_0510 or CJM1_0511 or CJM1_0512 or CJM1_0513. KEGG R07618.
- succinate(2-) + Ubiquinone ⇌ Ubiquinol + fumarate(2-) in the intracellular. Succinate:ubiquinone oxidoreductase (EC 1.3.5.1), encoded by CJM1_0386 or CJM1_0387 or CJM1_0388 or CJM1_0421 or CJM1_0422. KEGG R02164.

Genes: CJM1_1149, CJM1_0370, CJM1_0312, CJM1_0896, CJM1_1325, CJM1_0507, CJM1_0897, CJM1_0519, CJM1_1674, CJM1_0671, CJM1_0672, CJM1_1269, CJM1_0371, CJM1_1478, CJM1_0126, CJM1_0427, CJM1_1272, CJM1_1273, CJM1_0551, CJM1_0552, CJM1_0510, CJM1_0511, CJM1_0512, CJM1_0513, CJM1_0386, CJM1_0387, CJM1_0388, CJM1_0421, CJM1_0422, CJM1_1421